Tyrosine, Tryptophan, and Phenylalanine Metabolism in an organism or community that the file does not name
Subsystem of ZS_bin_12_pep (JianfengLiu1/Biohydrogen_GEMs_iMeta), a genome-scale metabolic model of an organism or community that the file does not name. It holds 18 reactions and 20 genes.
The model file names no subsystems; reactions are grouped by the subsystem or pathway that their identifiers have in BiGG, VMH, KEGG or MetaCyc, so a group may be only a fragment of its pathway.

reaction | equation | compartment | EC | gene rule | PMID
DDPA: 3-deoxy-D-arabino-heptulosonate 7-phosphate synthetase | D-Erythrose 4-phosphate + H2O + Phosphoenolpyruvate => 2-Dehydro-3-deoxy-D-arabino-heptonate 7-phosphate + Phosphate | cytosol | 2.5.1.54 | ZS_bin_12_GM000287 or ZS_bin_12_GM000962 | -
DHQS: 3-dehydroquinate synthase | 2-Dehydro-3-deoxy-D-arabino-heptonate 7-phosphate => 3-Dehydroquinate + Phosphate | cytosol | 4.2.3.4 | ZS_bin_12_GM001061 | -
DHQTi: 3-dehydroquinate dehydratase, irreversible | 3-Dehydroquinate => 3-Dehydroshikimate + H2O | cytosol | 4.2.1.10 | ZS_bin_12_GM001216 or ZS_bin_12_GM001494 | -
SHK3Dr: Shikimate dehydrogenase | 3-Dehydroshikimate + H+ + NADPH <=> NADP+ + Shikimate | cytosol | 1.1.1.25, 1.1.1.282 | ZS_bin_12_GM001590 | -
PHETA1: Phenylalanine transaminase | 2-Oxoglutarate + L-Phenylalanine <=> L-Glutamate + Phenylpyruvate | cytosol | 2.6.1.1, 2.6.1.5, 2.6.1.57, 2.6.1.9 | ZS_bin_12_GM000961 or ZS_bin_12_GM001855 or ZS_bin_12_GM002257 | -
TYRTA: Tyrosine transaminase | 2-Oxoglutarate + L-Tyrosine <=> 3-(4-Hydroxyphenyl)pyruvate + L-Glutamate | cytosol | 2.6.1.1, 2.6.1.5, 2.6.1.57, 2.6.1.9 | ZS_bin_12_GM000961 or ZS_bin_12_GM001855 or ZS_bin_12_GM002257 | -
PSCVT: 3-phosphoshikimate 1-carboxyvinyltransferase | Phosphoenolpyruvate + Shikimate 5-phosphate <=> 5-O-(1-Carboxyvinyl)-3-phosphoshikimate + Phosphate | cytosol | 2.5.1.19 | ZS_bin_12_GM001131 | -
CHORS: Chorismate synthase | 5-O-(1-Carboxyvinyl)-3-phosphoshikimate => Chorismate + Phosphate | cytosol | 4.2.3.5 | ZS_bin_12_GM001132 | -
ANS: Anthranilate synthase | Chorismate + L-Glutamine => Anthranilate + L-Glutamate + H+ + Pyruvate | cytosol | 4.1.3.27 | ZS_bin_12_GM002071 | -
ANPRT: Anthranilate phosphoribosyltransferase | Anthranilate + 5-Phospho-alpha-D-ribose 1-diphosphate => Diphosphate + N-(5-Phospho-D-ribosyl)anthranilate | cytosol | 2.4.2.18 | ZS_bin_12_GM002070 | -
PRAIi: Phosphoribosylanthranilate isomerase (irreversible) | N-(5-Phospho-D-ribosyl)anthranilate => 1-(2-Carboxyphenylamino)-1-deoxy-D-ribulose 5-phosphate | cytosol | 5.3.1.24 | ZS_bin_12_GM002068 | -
IGPS: Indole-3-glycerol-phosphate synthase | 1-(2-Carboxyphenylamino)-1-deoxy-D-ribulose 5-phosphate + H+ => C'-(3-Indolyl)-glycerol 3-phosphate + CO2 + H2O | cytosol | 4.1.1.48 | ZS_bin_12_GM002069 | -
TRPS1: Tryptophan synthase (indoleglycerol phosphate) | C'-(3-Indolyl)-glycerol 3-phosphate + L-Serine => Glyceraldehyde 3-phosphate + H2O + L-Tryptophan | cytosol | 4.2.1.20 | ZS_bin_12_GM000154 or ZS_bin_12_GM002067 or (ZS_bin_12_GM000154 and ZS_bin_12_GM002066) or (ZS_bin_12_GM002066 and ZS_bin_12_GM002067) | -
TRPS3: Tryptophan synthase (indoleglycerol phosphate) | C'-(3-Indolyl)-glycerol 3-phosphate => Glyceraldehyde 3-phosphate + Indole | cytosol | 4.1.2.8, 4.2.1.20 | ZS_bin_12_GM002066 or ZS_bin_12_GM002067 | -
TRPS2: Tryptophan synthase (indole) | Indole + L-Serine => H2O + L-Tryptophan | cytosol | 4.2.1.122, 4.2.1.20 | ZS_bin_12_GM000154 or ZS_bin_12_GM002067 | -
CHORM: Chorismate mutase | Chorismate => Prephenate | cytosol | 5.4.99.5 | ZS_bin_12_GM000125 or ZS_bin_12_GM000287 | -
PPND: Prephenate dehydrogenase | NAD+ + Prephenate => 3-(4-Hydroxyphenyl)pyruvate + CO2 + NADH | cytosol | 1.3.1.12 | ZS_bin_12_GM000963 | -
PPNDH: Prephenate dehydratase | H+ + Prephenate => CO2 + H2O + Phenylpyruvate | cytosol | 4.2.1.51, 4.2.1.91 | ZS_bin_12_GM000125 | -

Genes: ZS_bin_12_GM002070, ZS_bin_12_GM002071, ZS_bin_12_GM000125, ZS_bin_12_GM000287, ZS_bin_12_GM001132, ZS_bin_12_GM000962, ZS_bin_12_GM001061, ZS_bin_12_GM001216, ZS_bin_12_GM001494, ZS_bin_12_GM002069, ZS_bin_12_GM000961, ZS_bin_12_GM001855, ZS_bin_12_GM002257, ZS_bin_12_GM000963, ZS_bin_12_GM002068, ZS_bin_12_GM001131, ZS_bin_12_GM001590, ZS_bin_12_GM000154, ZS_bin_12_GM002067, ZS_bin_12_GM002066